Vitamin B6 metabolism in Serratia liquefaciens
Subsystem of Serratia_liquefaciens_S45_bc45_testmultiplegenomes (TheMEMOLab/SalmonMicrobialGenomeAtlas_SMGA), a genome-scale metabolic model of Serratia liquefaciens. It holds 12 reactions and 17 genes.
The model file names no subsystems; reactions are grouped by the subsystem or pathway that their identifiers have in BiGG, VMH, KEGG or MetaCyc, so a group may be only a fragment of its pathway.

- H2O + NAD+ + D-Erythrose 4-phosphate => 2 H+ + NADH + 4-Phospho-D-erythronate in the cytosol. D erythrose 4 phosphate NAD plus oxidoreductase (EC 1.2.1.72), encoded by Serratia_liquefaciens_S45_bc45__testmultiplegenomes.RAST.CDS.2850 or Serratia_liquefaciens_S45_bc45__testmultiplegenomes.RAST.CDS.2849.
- NAD+ + 4-Phospho-D-erythronate <=> H+ + NADH + 2-Oxo-3-hydroxy-4-phosphobutanoate in the cytosol. 4 phospho D erythronate NAD plus 2 oxidoreductase (EC 1.1.1.290), encoded by Serratia_liquefaciens_S45_bc45__testmultiplegenomes.RAST.CDS.3526.
- 2-Oxoglutarate + O-Phospho-4-hydroxy-L-threonine <=> L-Glutamate + 2-Oxo-3-hydroxy-4-phosphobutanoate in the cytosol. O Phospho 4 hydroxy L threonine 2 oxoglutarate aminotransferase (EC 2.6.1.52), encoded by Serratia_liquefaciens_S45_bc45__testmultiplegenomes.RAST.CDS.71.
- ATP + Pyridoxine => H+ + ADP + Pyridoxine 5'-phosphate in the cytosol. ATP pyridoxine 5 phosphotransferase (EC 2.7.1.-, 2.7.1.35), encoded by Serratia_liquefaciens_S45_bc45__testmultiplegenomes.RAST.CDS.4480 or Serratia_liquefaciens_S45_bc45__testmultiplegenomes.RAST.CDS.4869 or Serratia_liquefaciens_S45_bc45__testmultiplegenomes.RAST.CDS.4481.
- O2 + Pyridoxine 5'-phosphate => Hydrogen peroxide + Pyridoxal 5'-phosphate in the cytosol. Pyridoxine 5 phosphate oxygen oxidoreductase (EC 1.4.3.5), encoded by Serratia_liquefaciens_S45_bc45__testmultiplegenomes.RAST.CDS.4871.
- H2O + Pyridoxal 5'-phosphate => Phosphate + Pyridoxal in the cytosol. pyridoxal 5 phosphate phosphohydrolase (EC 3.1.3.74), encoded by Serratia_liquefaciens_S45_bc45__testmultiplegenomes.RAST.CDS.618 or Serratia_liquefaciens_S45_bc45__testmultiplegenomes.RAST.CDS.1722 or Serratia_liquefaciens_S45_bc45__testmultiplegenomes.RAST.CDS.802.
- ATP + Pyridoxal => H+ + ADP + Pyridoxal 5'-phosphate in the cytosol. ATP pyridoxal 5 phosphotransferase (EC 2.7.1.35), encoded by Serratia_liquefaciens_S45_bc45__testmultiplegenomes.RAST.CDS.4869 or Serratia_liquefaciens_S45_bc45__testmultiplegenomes.RAST.CDS.4480 or Serratia_liquefaciens_S45_bc45__testmultiplegenomes.RAST.CDS.4481.
- ATP + Pyridoxamine => H+ + ADP + Pyridoxamine 5'-phosphate in the cytosol. ATP pyridoxal 5 phosphotransferase (EC 2.7.1.35), encoded by Serratia_liquefaciens_S45_bc45__testmultiplegenomes.RAST.CDS.4869 or Serratia_liquefaciens_S45_bc45__testmultiplegenomes.RAST.CDS.4480 or Serratia_liquefaciens_S45_bc45__testmultiplegenomes.RAST.CDS.4481.
- H2O + O2 + Pyridoxamine 5'-phosphate => Ammonium + Hydrogen peroxide + Pyridoxal 5'-phosphate in the cytosol. Pyridoxamine 5 phosphate oxygen oxidoreductase deaminating (EC 1.4.3.5), encoded by Serratia_liquefaciens_S45_bc45__testmultiplegenomes.RAST.CDS.4871.
- H2O + O-Phospho-4-hydroxy-L-threonine => Phosphate + 4-Hydroxy-L-threonine in the cytosol. O Phospho 4 hydroxy L threonine phospho lyase adding water (EC 4.2.3.1), encoded by Serratia_liquefaciens_S45_bc45__testmultiplegenomes.RAST.CDS.1234 or Serratia_liquefaciens_S45_bc45__testmultiplegenomes.RAST.CDS.1235 or Serratia_liquefaciens_S45_bc45__testmultiplegenomes.RAST.CDS.1233 or Serratia_liquefaciens_S45_bc45__testmultiplegenomes.RAST.CDS.1236.
- NAD+ + O-Phospho-4-hydroxy-L-threonine <=> H+ + NADH + amopbut_L in the cytosol. NAD dependent threonine 4 phosphate dehydrogenase (EC 1.1.1.262), encoded by Serratia_liquefaciens_S45_bc45__testmultiplegenomes.RAST.CDS.1182.
- 1-deoxy-D-xylulose 5-phosphate + 3a2opp => 2 H2O + H+ + Phosphate + Pyridoxine 5'-phosphate in the cytosol. pyridoxine 5 phosphate synthase (EC 2.6.99.2), encoded by Serratia_liquefaciens_S45_bc45__testmultiplegenomes.RAST.CDS.3148.

Genes: Serratia_liquefaciens_S45_bc45__testmultiplegenomes.RAST.CDS.618, Serratia_liquefaciens_S45_bc45__testmultiplegenomes.RAST.CDS.1722, Serratia_liquefaciens_S45_bc45__testmultiplegenomes.RAST.CDS.802, Serratia_liquefaciens_S45_bc45__testmultiplegenomes.RAST.CDS.4869, Serratia_liquefaciens_S45_bc45__testmultiplegenomes.RAST.CDS.4480, Serratia_liquefaciens_S45_bc45__testmultiplegenomes.RAST.CDS.4481, Serratia_liquefaciens_S45_bc45__testmultiplegenomes.RAST.CDS.4871, Serratia_liquefaciens_S45_bc45__testmultiplegenomes.RAST.CDS.2850, Serratia_liquefaciens_S45_bc45__testmultiplegenomes.RAST.CDS.2849, Serratia_liquefaciens_S45_bc45__testmultiplegenomes.RAST.CDS.3526, Serratia_liquefaciens_S45_bc45__testmultiplegenomes.RAST.CDS.71, Serratia_liquefaciens_S45_bc45__testmultiplegenomes.RAST.CDS.1234, Serratia_liquefaciens_S45_bc45__testmultiplegenomes.RAST.CDS.1235, Serratia_liquefaciens_S45_bc45__testmultiplegenomes.RAST.CDS.1233, Serratia_liquefaciens_S45_bc45__testmultiplegenomes.RAST.CDS.1236, Serratia_liquefaciens_S45_bc45__testmultiplegenomes.RAST.CDS.1182, Serratia_liquefaciens_S45_bc45__testmultiplegenomes.RAST.CDS.3148